Pathway: Nitrogen cycle - Bacillus mycoides WSBC 10204
KEGG pathway bww01310
Organism: Bacillus mycoides WSBC 10204 (Prokaryotes > Bacteria > Bacilli > Bacillus)
Genes are placed on KEGG's reference pathway by orthology. The organism may not use every step.
Class: Pathway map

[Assimilatory nitrate reduction, nitrate => ammonia (module M00531, partly present)]
1) Nitrate => Nitrite. Nitrite + Acceptor + H2O <=> Nitrate + Reduced acceptor (R00798, EC 1.7.99.-). Catalysed by nitrate reductase / nitrite oxidoreductase, alpha subunit: narG (bwei_2905); nitrate reductase / nitrite oxidoreductase, beta subunit: narH (bwei_2904); nitrate reductase gamma subunit: narI (bwei_2902).
2) Nitrite => Ammonia. Ammonia + 2 H2O + 6 Oxidized ferredoxin <=> Nitrite + 6 Reduced ferredoxin + 6 H+ (R00790, EC 1.7.7.1). Catalysed by ferredoxin-nitrite reductase: nirA (bwei_3573). Alternatively: Ammonia + 3 NAD+ + 2 H2O <=> Nitrite + 3 NADH + 3 H+ (R00787, EC 1.7.1.4). Catalysed by nitrite reductase [NAD(P)H] small subunit: nirD (bwei_2887); nitrite reductase [NAD(P)H] large subunit: nirB (bwei_2886). Alternatively: Ammonia + 3 NADP+ + 2 H2O <=> Nitrite + 3 NADPH + 3 H+ (R00789, EC 1.7.1.4). Catalysed by nitrite reductase [NAD(P)H] small subunit: nirD; nitrite reductase [NAD(P)H] large subunit: nirB.

[Further reactions]
Nitrate => Nitrite. Nitrate + Hydroquinone <=> Nitrite + Quinone + H2O (R09497, EC 1.7.5.1). Catalysed by nitrate reductase / nitrite oxidoreductase, alpha subunit: narG; nitrate reductase / nitrite oxidoreductase, beta subunit: narH; nitrate reductase gamma subunit: narI.
